857099.9 (emmamglass/PATHGENN): Chlorocyclohexane and chlorobenzene degradation
Organism: Streptococcus mutans OMZ175
7 reactions and 3 genes.
The model file names no subsystems; reactions are grouped by the subsystem or pathway that their identifiers have in BiGG, VMH, KEGG or MetaCyc, so a group may be only a fragment of its pathway.
The model names genes by KEGG entries, such as lbt:AYR52_02475. These are probably homologs, not this organism's own genes.

- Chloroacetic acid + H2O <=> Cl- + Glycolate + H+ in the cytosol. Chloroacetic acid halidohydrolase (EC 3.8.1.2, 3.8.1.3), encoded by lbt:AYR52_02475.
- trans-4-Carboxymethylenebut-2-en-4-olide + H2O <=> Maleylacetate + H+ in the cytosol. 4-carboxymethylenebut-2-en-4-olide lactonohydrolase (EC 3.1.1.45), encoded by dpg:DESPIGER_0862.
- 4-Carboxymethylenebut-2-en-4-olide + H2O <=> H+ + Maleylacetate in the cytosol. 4-Carboxymethylenebut-2-en-4-olide lactonohydrolase (EC 3.1.1.45), encoded by dpg:DESPIGER_0862.
- 2,5-Dichloro-carboxymethylenebut-2-en-4-olide + H2O => 2,5-Dichloro-4-oxohex-2-enedioate + H+ in the cytosol. 4-carboxymethylenebut-2-en-4-olide lactonohydrolase (EC 3.1.1.45), encoded by dpg:DESPIGER_0862.
- 2,3,5-Trichlorodienelactone + H2O => 2,3,5-Trichloromaleylacetate + H+ in the cytosol. 2,3,5-trichlorodienelactone lactonohydrolase (EC 3.1.1.45), encoded by dpg:DESPIGER_0862.
- Protoanemonin + H2O <=> cis-Acetylacrylate + H+ in the cytosol. Protoanemonin lactonohydrolase (EC 3.1.1.45), encoded by dpg:DESPIGER_0862.
- 4-Chlorocatechol + O2 => 5-Chloro-2-hydroxymuconic semialdehyde + H+ in the cytosol. rxn03706 (EC 1.13.11.2), encoded by ecas:ECBG_01523.